humanGEM (SysBioChalmers/EnzymeConstrained_humanModels): Folate metabolism
Organism: Homo sapiens
65 reactions and 32 genes.

reaction | equation | compartment | EC | gene rule | PMID
HMR_3925 | dihydrobiopterin + H+ + NADH ⇌ NAD+ + tetrahydrobiopterin | cytosol | 1.5.1.34 | QDPR | 7317032
HMR_4654 | folate + NADH ⇌ dihydrofolate + NAD+ | cytosol | 1.5.1.3 | DHFR2 or DHFR | 15153070, 1631094, 6882460
HMR_4332 | dihydrofolate + H+ + NADH ⇌ NAD+ + THF | cytosol | 1.5.1.3 | DHFR2 or DHFR | 15153070, 1631094, 6882460
HMR_3972 | formaldehyde + THF → 5,10-methylene-THF + H2O | cytosol | - | - | -
HMR_4442 | 5,10-methenyl-THF + NADPH ⇌ 5,10-methylene-THF + NADP+ | cytosol | 1.5.1.5 | MTHFD1 | 12937168, 14597174, 15033905, 16171773, 23838, 3053686, 8218174
HMR_4446 | 5,10-methylene-THF + 2 H+ + NADPH → 5-methyl-THF + NADP+ | cytosol | 1.5.1.20 | MTHFR | 7920641
HMR_4448 | 5,10-methylene-THF + 2 H+ + NADH → 5-methyl-THF + NAD+ | cytosol | 1.5.1.20 | MTHFR | 1119805, 2383427
HMR_8144 | 5,10-methenyl-THF + NADH ⇌ 5,10-methylene-THF + NAD+ | cytosol | 1.5.1.5 | MTHFD1 | -
HMR_4333 | dihydrofolate + H+ + NADPH ⇌ NADP+ + THF | cytosol | 1.5.1.3 | DHFR2 or DHFR | 15153070, 16171773, 1631094, 6882460, 962851
HMR_4338 | ATP + formate + THF → 10-formyl-THF + ADP + Pi | cytosol | 3.5.4.9, 6.3.4.3 | MTHFD1 | 12024029, 16171773, 3053686
HMR_4336 | 10-formyl-THF + H2O + NADP+ → CO2 + H+ + NADPH + THF | cytosol | 1.5.1.6 | ALDH1L2 or ALDH1L1 | 10204077, 12065246, 2733692, 3196754
HMR_8108 | 4 ATP + 4 glutamate + THF → 4 ADP + 4 H+ + pentaglutamyl-folate(THF) + 4 Pi | cytosol | 6.3.2.17 | FPGS | -
HMR_8109 | ATP + glutamate + pentaglutamyl-folate(THF) → ADP + H+ + hexaglutamyl-folate(THF) + Pi | cytosol | 6.3.2.17 | FPGS | -
HMR_8110 | ATP + glutamate + hexaglutamyl-folate(THF) → ADP + H+ + heptaglutamyl-folate(THF) + Pi | cytosol | 6.3.2.17 | FPGS | -
HMR_4503 | 10-formyl-THF + H+ ⇌ 5,10-methenyl-THF + H2O | cytosol | 3.5.4.9 | MTHFD1 | 12937168, 16171773, 3053686
HMR_3929 | 5,10-methenyl-THF + NH3 ⇌ 5-formiminotetrahydrofolate + H+ | cytosol | 4.3.1.4 | FTCD or ENSG00000281775 | 10673422, 10773664, 14697341, 15272307, 7050870
HMR_7908 | 10-formyl-THF + 4 ATP + 4 glutamate → 10-formyl-THF-glu(5) + 4 ADP + 4 H+ + 4 Pi | cytosol | 6.3.2.17 | FPGS | -
HMR_7910 | 10-formyl-THF-glu(5) + ATP + glutamate → 10-formyl-THF-glu(6) + ADP + H+ + Pi | cytosol | 6.3.2.17 | FPGS | -
HMR_7912 | 10-formyl-THF-glu(6) + ATP + glutamate → 10-formyl-THF-glu(7) + ADP + H+ + Pi | cytosol | 6.3.2.17 | FPGS | -
HMR_4655 | folate + NADPH ⇌ dihydrofolate + NADP+ | cytosol | 1.5.1.3 | DHFR2 or DHFR | 15153070, 16171773, 1631094, 4396284, 6882460, 962851
HMR_8105 | 4 ATP + dihydrofolate + 4 glutamate → 4 ADP + 4 H+ + pentaglutamyl-folate(DHF) + 4 Pi | cytosol | 6.3.2.17 | FPGS | -
HMR_8106 | ATP + glutamate + pentaglutamyl-folate(DHF) → ADP + H+ + hexaglutamyl-folate(DHF) + Pi | cytosol | 6.3.2.17 | FPGS | -
HMR_8107 | ATP + glutamate + hexaglutamyl-folate(DHF) → ADP + H+ + heptaglutamyl-folate(DHF) + Pi | cytosol | 6.3.2.17 | FPGS | -
HMR_4656 | folate + NADPH → dihydrofolate + NADP+ | mitochondria | 1.5.1.3 | DHFR2 or DHFR | 15153070, 16171773, 1631094, 4396284, 6882460, 962851
HMR_4335 | dihydrofolate + H+ + NADPH ⇌ NADP+ + THF | mitochondria | 1.5.1.3 | DHFR2 or DHFR | 15153070, 16171773, 1631094, 6882460, 962851
HMR_3923 | glycine + NAD+ + THF → 5,10-methylene-THF + CO2 + H+ + NADH + NH3 | mitochondria | 1.8.1.4, 2.1.2.10 | DLD and GCSH and AMT and GLDC | 7916605
HMR_4440 | 5,10-methenyl-THF + NADH ⇌ 5,10-methylene-THF + NAD+ | mitochondria | 1.5.1.15 | MTHFD2 or PRPF31 or MTHFD2L or ENSG00000274144 or ENSG00000274651 or ENSG00000274894 or ENSG00000275117 or ENSG00000275885 or ENSG00000276421 or ENSG00000277154 or ENSG00000277707 or ENSG00000277953 | 12024029, 1392622, 16171773, 3258307, 8218174
HMR_4444 | 5,10-methenyl-THF + NADPH ⇌ 5,10-methylene-THF + NADP+ | mitochondria | 1.5.1.5 | MTHFD2 or MTHFD1 or MTHFD1L | 12937168, 14597174, 15033905, 16171773, 23838, 3053686, 8218174
HMR_4340 | ATP + formate + THF → 10-formyl-THF + ADP + Pi | mitochondria | 3.5.4.9, 6.3.4.3 | MTHFD2 or MTHFD1L or MTHFD2L | 12024029, 16171773, 3053686
HMR_4505 | 10-formyl-THF + H+ ⇌ 5,10-methenyl-THF + H2O | mitochondria | 3.5.4.9 | MTHFD2 or MTHFD1L or MTHFD2L | 12937168, 16171773, 3053686
HMR_4665 | 5,10-methenyl-THF + H2O → 5-formyl-THF + H+ | mitochondria | 2.1.2.10 | DLD and GCSH and AMT and GLDC | 7916605
HMR_4666 | 5-formyl-THF + ATP → 5,10-methenyl-THF + ADP + Pi | mitochondria | 6.3.3.2 | MTHFS | 12207015, 12764149, 8522195
HMR_7909 | 10-formyl-THF + 4 ATP + 4 glutamate → 10-formyl-THF-glu(5) + 4 ADP + 4 H+ + 4 Pi | mitochondria | 6.3.2.17 | FPGS | -
HMR_7911 | 10-formyl-THF-glu(5) + ATP + glutamate → 10-formyl-THF-glu(6) + ADP + H+ + Pi | mitochondria | 6.3.2.17 | FPGS | -
HMR_7913 | 10-formyl-THF-glu(6) + ATP + glutamate → 10-formyl-THF-glu(7) + ADP + H+ + Pi | mitochondria | 6.3.2.17 | FPGS | -
HMR_8115 | 4 ATP + 4 glutamate + THF → 4 ADP + 4 H+ + pentaglutamyl-folate(THF) + 4 Pi | mitochondria | 6.3.2.17 | FPGS | -
HMR_8116 | ATP + glutamate + pentaglutamyl-folate(THF) → ADP + H+ + hexaglutamyl-folate(THF) + Pi | mitochondria | 6.3.2.17 | FPGS | -
HMR_8117 | ATP + glutamate + hexaglutamyl-folate(THF) → ADP + H+ + heptaglutamyl-folate(THF) + Pi | mitochondria | 6.3.2.17 | FPGS | -
HMR_8112 | 4 ATP + dihydrofolate + 4 glutamate → 4 ADP + 4 H+ + pentaglutamyl-folate(DHF) + 4 Pi | mitochondria | 6.3.2.17 | FPGS | -
HMR_8113 | ATP + glutamate + pentaglutamyl-folate(DHF) → ADP + H+ + hexaglutamyl-folate(DHF) + Pi | mitochondria | 6.3.2.17 | FPGS | -
HMR_8114 | ATP + glutamate + hexaglutamyl-folate(DHF) → ADP + H+ + heptaglutamyl-folate(DHF) + Pi | mitochondria | 6.3.2.17 | FPGS | -
5-Formyltetrahydrofolate:L-Glutamate N-Formiminotransferase | 5-formyl-THF + glutamate → N-formimino-L-glutamate + THF | cytosol | 2.1.2.5 | FTCD or ENSG00000281775 | -
HMR_7145 | GTP + H2O → cPMP + PPi | cytosol | 4.1.99.18 | MOCS1 | -
HMR_7146 | cPMP + 2 PAPS → molybdopterin + 2 PAP | cytosol | - | MOCS2 | -
HMR_7147 | ATP + H+ + molybdopterin → adenylated molybdopterin + PPi | cytosol | 2.7.7.75 | GPHN | -
HMR_7922 | 10-formyl-THF-glu(7) + H2O → 10-formyl-THF-glu(6) + glutamate | extracellular | 3.4.19.9 | GGH | -
HMR_7921 | 10-formyl-THF-glu(6) + H2O → 10-formyl-THF-glu(5) + glutamate | extracellular | 3.4.19.9 | GGH | -
HMR_7920 | 10-formyl-THF-glu(5) + 4 H2O → 10-formyl-THF + 4 glutamate | extracellular | 3.4.19.9 | GGH | -
HMR_7925 | 10-formyl-THF-glu(7) + H2O → 10-formyl-THF-glu(6) + glutamate | lysosome | 3.4.19.9 | GGH | -
HMR_7919 | 10-formyl-THF-glu(6) + H2O → 10-formyl-THF-glu(5) + glutamate | lysosome | 3.4.19.9 | GGH | -
HMR_7916 | 10-formyl-THF-glu(5) + 4 H2O → 10-formyl-THF + 4 glutamate | lysosome | 3.4.19.9 | GGH | -
HMR_8139 | H2O + heptaglutamyl-folate(DHF) → glutamate + hexaglutamyl-folate(DHF) | extracellular | 3.4.19.9 | GGH | -
HMR_8135 | H2O + hexaglutamyl-folate(DHF) → glutamate + pentaglutamyl-folate(DHF) | extracellular | 3.4.19.9 | GGH | -
HMR_8129 | 4 H2O + pentaglutamyl-folate(DHF) → dihydrofolate + 4 glutamate | extracellular | 3.4.19.9 | GGH | -
HMR_8140 | H2O + heptaglutamyl-folate(DHF) → glutamate + hexaglutamyl-folate(DHF) | lysosome | 3.4.19.9 | GGH | -
HMR_8136 | H2O + hexaglutamyl-folate(DHF) → glutamate + pentaglutamyl-folate(DHF) | lysosome | 3.4.19.9 | GGH | -
HMR_8130 | 4 H2O + pentaglutamyl-folate(DHF) → dihydrofolate + 4 glutamate | lysosome | 3.4.19.9 | GGH | -
HMR_8141 | H2O + heptaglutamyl-folate(THF) → glutamate + hexaglutamyl-folate(THF) | extracellular | 3.4.19.9 | GGH | -
HMR_8137 | H2O + hexaglutamyl-folate(THF) → glutamate + pentaglutamyl-folate(THF) | extracellular | 3.4.19.9 | GGH | -
HMR_8132 | 4 H2O + pentaglutamyl-folate(THF) → 4 glutamate + THF | extracellular | 3.4.19.9 | GGH | -
HMR_8142 | H2O + heptaglutamyl-folate(THF) → glutamate + hexaglutamyl-folate(THF) | lysosome | 3.4.19.9 | GGH | -
HMR_8138 | H2O + hexaglutamyl-folate(THF) → glutamate + pentaglutamyl-folate(THF) | lysosome | 3.4.19.9 | GGH | -
HMR_8133 | 4 H2O + pentaglutamyl-folate(THF) → 4 glutamate + THF | lysosome | 3.4.19.9 | GGH | -
HMR_8143 | 5-formyl-THF + ATP → 5,10-methenyl-THF + ADP + Pi | cytosol | 6.3.3.2 | MTHFS | -
HMR_8758 | formate + NAD+ → CO2 + NADH | cytosol | 1.5.1.6 | ALDH1L2 or ALDH1L1 | -

Genes: DLD, GCSH, AMT, GLDC, QDPR, FTCD, ENSG00000281775, DHFR2, DHFR, ALDH1L2, ALDH1L1, MTHFD1, MTHFD2, MTHFD1L, MTHFD2L, PRPF31, ENSG00000274144, ENSG00000274651, ENSG00000274894, ENSG00000275117, ENSG00000275885, ENSG00000276421, ENSG00000277154, ENSG00000277707, ENSG00000277953, MTHFR, MTHFS, MOCS1, MOCS2, GPHN, FPGS, GGH